One subsystem of Cylindrospermopsis_SEED_model (TZhang-ui/cyanobacteria-thermal-boundaries), a genome-scale metabolic model of an organism or community that the file does not name: 6 reactions and 8 genes.
The model file names no subsystems; reactions are grouped by the subsystem or pathway that their identifiers have in BiGG, VMH, KEGG or MetaCyc, so a group may be only a fragment of its pathway.

reaction | equation | compartment | EC | gene rule | PMID
chenodeoxycholoyltaurine amidohydrolase | H2O + Taurochenodeoxycholate ⇌ Taurine + Chenodiol | cytosol_0 | 3.5.1.24, 3.5.1.74 | HGD76_09115 or HGD76_20885 or HGD76_07550 or HGD76_01850 or HGD76_22655 or HGD76_16485 or HGD76_22660 | -
Taurocholate amidohydrolase | H2O + Taurocholate ⇌ Taurine + Cholate | cytosol_0 | 3.5.1.24 | HGD76_16485 or HGD76_22660 or HGD76_22655 or HGD76_01850 or HGD76_20885 or HGD76_07550 or HGD76_09115 | -
Glycocholate amidohydrolase | H2O + Glycocholate ⇌ Glycine + Cholate | cytosol_0 | 3.5.1.24 | HGD76_16485 or HGD76_22660 or HGD76_07550 or HGD76_20885 or HGD76_22655 or HGD76_01850 or HGD76_09115 | -
Glycochenodeoxycholate amidohydrolase | H2O + Glycochenodeoxycholate ⇌ Glycine + Chenodiol | cytosol_0 | 3.5.1.24 | HGD76_09115 or HGD76_07550 or HGD76_20885 or HGD76_22655 or HGD76_01850 or HGD76_16485 or HGD76_22660 | -
3alpha 7alpha 12alpha 24 tetrahydroxy 5beta cholestanoyl CoA NAD plus oxidoreductase | NAD + 3alpha,7alpha,12alpha,24-Tetrahydroxy-5beta-cholestanoyl-CoA ⇌ NADH + H+ + 3alpha,7alpha,12alpha-Trihydroxy-5beta-24-oxocholestanoyl-CoA | cytosol_0 | 1.1.1.35 | HGD76_17340 | -
3alpha 7alpha 24 trihydroxy 5beta cholestanoyl CoA NAD plus oxidoreductase | NAD + 3alpha,7alpha,24-Trihydroxy-5beta-cholestanoyl-CoA ⇌ NADH + H+ + 3alpha,7alpha-Dihydroxy-5beta-24-oxocholestanoyl-CoA | cytosol_0 | 1.1.1.35 | HGD76_17340 | -

Subsystem: Primary bile acid biosynthesis